One subsystem of ecoli_k12 (kshitijtandon/fisabio-gapseq-workshop), a genome-scale metabolic model of an organism or community that the file does not name: 6 reactions and 6 genes.

reaction | equation | compartment | EC | gene rule | PMID
(R)-3-Hydroxytetradecanoly-[acyl-carrier-protein]:UDP-N-acetyl-glucosamine 3-O-(3-hydroxytetradecanoyl)transferase | UDP-N-acetylglucosamine + HMA → UDP-3-O-(beta-hydroxymyristoyl)-N-acetylglucosamine + ACP | cytosol | 2.3.1.129 | NP_414723.1 | -
UDP-3-O-[(3R)-3-hydroxymyristoyl]-N-acetylglucosamine amidohydrolase | H2O + UDP-3-O-(beta-hydroxymyristoyl)-N-acetylglucosamine ⇌ Acetate + UDP-3-O-(beta-hydroxymyristoyl)-D-glucosamine | cytosol | 3.5.1.108 | NP_414638.1 | -
(3R)-3-hydroxymyristoyl-[acyl-carrier protein]:UDP-3-O-[(3R)-3-hydroxymyristoyl]-alpha-D-glucosamine N-acetyltransferase | UDP-3-O-(beta-hydroxymyristoyl)-D-glucosamine + HMA → H+ + UDP-2,3-bis(3-hydroxytetradecanoyl)glucosamine + ACP | cytosol | 2.3.1.191 | NP_414721.1 | -
UDP-2,3-bis[(3R)-3-hydroxymyristoyl]-alpha-D-glucosamine 2,3-bis[(3R)-3-hydroxymyristoyl]-beta-D-glucosaminyl 1-phosphate phosphohydrolase | H2O + UDP-2,3-bis(3-hydroxytetradecanoyl)glucosamine → 2 H+ + UMP + Lipid X | cytosol | 3.6.1.54 | NP_415057.1 | -
UDP-2,3-bis(3-hydroxytetradecanoyl)glucosamine:2,3-bis-(3-hydroxytetradecanoyl)-alpha-D-glucosaminyl-1-phosphate 2,3-bis(3-hydroxytetradecanoyl)-glucosaminyltransferase | UDP-2,3-bis(3-hydroxytetradecanoyl)glucosamine + Lipid X ⇌ UDP + Lipid A disaccharide | cytosol | 2.4.1.182 | NP_414724.1 | -
ATP:2,3,2',3'-tetrakis(3-hydroxytetradecanoyl)-D-glucosaminyl-beta-D-1,6-glucosaminyl-alpha-phosphate 4-O'-phosphotransferase | ATP + Lipid A disaccharide → H+ + ADP + Lipid IV(A) | cytosol | 2.7.1.130 | NP_415435.1 | -

Subsystem: lipid IVA biosynthesis